model_modified (SysBioChalmers/EnzymeConstrained_humanModels): Fatty acid elongation (odd-chain)
Organism: Homo sapiens
12 reactions and 9 genes.

1. Very-Long-Chain 3-Oxoacyl Coenzyme A Synthase, EC 2.3.1.199
   H+ + heptadecanoyl-CoA + malonyl-CoA => 3-oxononadecanoyl-CoA + CO2 + CoA  (cytosol)
   Genes: ELOVL1 or ELOVL7 or ELOVL6
   Evidence: PMID 10479480

2. Very-Long-Chain 3-Oxoacyl Coenzyme A Reductase, EC 1.1.1.330
   3-oxononadecanoyl-CoA + H+ + NADPH => 3-hydroxynonadecanoyl-CoA + NADP+  (cytosol)
   Genes: HSD17B12
   Evidence: PMID 10479480

3. Very-Long-Chain (3R)-3-Hydroxyacyl Coenzyme A Dehydratase, EC 4.2.1.134
   3-hydroxynonadecanoyl-CoA => (2E)-nonadecenoyl-CoA + H2O  (cytosol)
   Genes: HACD3 or HIGD2A or HACD1 or HACD2
   Evidence: PMID 10479480

4. Very-Long-Chain Enoyl Coenzyme A Reductase, EC 1.3.1.93
   (2E)-nonadecenoyl-CoA + H+ + NADPH => NADP+ + nonadecanoyl-CoA  (cytosol)
   Genes: TECR
   Evidence: PMID 10479480

5. Very-Long-Chain 3-Oxoacyl Coenzyme A Synthase, EC 2.3.1.199
   H+ + malonyl-CoA + nonadecanoyl-CoA => 3-oxoheneicosanoyl-CoA + CO2 + CoA  (cytosol)
   Genes: ELOVL1 or ELOVL7 or ELOVL6
   Evidence: PMID 10479480

6. Very-Long-Chain 3-Oxoacyl Coenzyme A Reductase, EC 1.1.1.330
   3-oxoheneicosanoyl-CoA + H+ + NADPH => 3-hydroxyheneicosanoyl-CoA + NADP+  (cytosol)
   Genes: HSD17B12
   Evidence: PMID 10479480

7. Very-Long-Chain (3R)-3-Hydroxyacyl Coenzyme A Dehydratase, EC 4.2.1.134
   3-hydroxyheneicosanoyl-CoA => (2E)-heneicosenoyl-CoA + H2O  (cytosol)
   Genes: HACD3 or HIGD2A or HACD1 or HACD2
   Evidence: PMID 10479480

8. Very-Long-Chain Enoyl Coenzyme A Reductase, EC 1.3.1.93
   (2E)-heneicosenoyl-CoA + H+ + NADPH => heneicosanoyl-CoA + NADP+  (cytosol)
   Genes: TECR
   Evidence: PMID 10479480

9. Very-Long-Chain 3-Oxoacyl Coenzyme A Synthase, EC 2.3.1.199
   H+ + heneicosanoyl-CoA + malonyl-CoA => 3-oxotricosanoyl-CoA + CO2 + CoA  (cytosol)
   Genes: ELOVL1 or ELOVL7 or ELOVL6
   Evidence: PMID 10479480

10. Very-Long-Chain 3-Oxoacyl Coenzyme A Reductase, EC 1.1.1.330
   3-oxotricosanoyl-CoA + H+ + NADPH => 3-hydroxytricosanoyl-CoA + NADP+  (cytosol)
   Genes: HSD17B12
   Evidence: PMID 10479480

11. Very-Long-Chain (3R)-3-Hydroxyacyl Coenzyme A Dehydratase, EC 4.2.1.134
   3-hydroxytricosanoyl-CoA => (2E)-tricosenoyl-CoA + H2O  (cytosol)
   Genes: HACD3 or HIGD2A or HACD1 or HACD2
   Evidence: PMID 10479480

12. Very-Long-Chain Enoyl Coenzyme A Reductase, EC 1.3.1.93
   (2E)-tricosenoyl-CoA + H+ + NADPH => NADP+ + tricosanoyl-CoA  (cytosol)
   Genes: TECR
   Evidence: PMID 10479480

Genes: ELOVL1, ELOVL7, ELOVL6, HSD17B12, HACD3, HIGD2A, HACD1, HACD2, TECR